Cardiolipin Biosynthesis CL(12:0/i-18:0/18:2(9Z,11Z)/i-22:0) (SMP0268966)

Organism: Mus musculus
Category: Metabolite Pathway / Metabolic

Description:
Cardiolipin (CL) is an important component of the inner mitochondrial membrane where it constitutes about 20% of the total lipid composition. It is essential for the optimal function of numerous enzymes that are involved in mitochondrial energy metabolism (Wikipedia). Cardiolipin biosynthesis occurs mainly in the mitochondria, but there also exists an alternative synthesis route for CDP-diacylglycerol that takes place in the endoplasmic reticulum. This second route may supplement this pathway. All membrane-localized enzymes are coloured dark green in the image. First, dihydroxyacetone phosphate (or glycerone phosphate) from glycolysis is used by the cytosolic enzyme glycerol-3-phosphate dehydrogenase [NAD(+)] to synthesize sn-glycerol 3-phosphate. Second, the mitochondrial outer membrane enzyme glycerol-3-phosphate acyltransferase esterifies an acyl-group to the sn-1 position of sn-glycerol 3-phosphate to form 1-acyl-sn-glycerol 3-phosphate (lysophosphatidic acid or LPA). Third, the enzyme 1-acyl-sn-glycerol-3-phosphate acyltransferase converts LPA into phosphatidic acid (PA or 1,2-diacyl-sn-glycerol 3-phosphate) by esterifying an acyl-group to the sn-2 position of the glycerol backbone. PA is then transferred to the inner mitochondrial membrane to continue cardiolipin synthesis. Fourth, magnesium-dependent phosphatidate cytidylyltransferase catalyzes the conversion of PA into CDP-diacylglycerol. Fifth, CDP-diacylglycerol--glycerol-3-phosphate 3-phosphatidyltransferase synthesizes phosphatidylglycerophosphate (PGP). Sixth, phosphatidylglycerophosphatase and protein-tyrosine phosphatase dephosphorylates PGP to form phosphatidylglycerol (PG). Last, cardiolipin synthase catalyzes the synthesis of cardiolipin by transferring a phosphatidyl group from a second CDP-diacylglycerol to PG. It requires a divalent metal cation cofactor.

References:
PMID 3027100, PMID 3755721, PMID 3015943, PMID 1721057, PMID 16682971, PMID 16141072